One subsystem of Generated by homology with MetaCyc database (JunGeng/Microbiota-D3), a genome-scale metabolic model of Pseudocoprococcus catus: 5 reactions and 6 genes.

reaction | equation | compartment | EC | gene rule | PMID
cysteine desulfurase;L-cysteine:[protein cysteine] sulfurtransferase | L-cysteine + -Cys- => L-alanine + C15812 | system | - | WP_015514166.1 or WP_015514597.1 | -
molybdopterin adenylyltransferase | ATP + molybdopterin + H+ => molybdopterin adenine dinucleotide + diphosphate | system | 2.7.7.75 | WP_117529263.1 | -
molybdopterin molybdotransferase | molybdate + molybdopterin adenine dinucleotide + H+ => AMP + MoO2-molybdopterin cofactor + H2O | system | 2.10.1.1 | WP_117529263.1 or WP_147322338.1 | -
GTP 3',8'-cyclase | A(H2) + GTP + S-Adenosyl-L-methionine => an oxidized electron carrier + 5'-deoxyadenosine + (8S)-3',8-cyclo-7,8-dihydroguanosine 5'-triphosphate + L-methionine + H+ | system | 4.1.99.22 | WP_117529262.1 | -
cyclic pyranopterin monophosphate synthase | (8S)-3',8-cyclo-7,8-dihydroguanosine 5'-triphosphate => diphosphate + cyclic pyranopterin phosphate | system | 4.6.1.17 | WP_117528314.1 | -

Genes: WP_015514166.1, WP_015514597.1, WP_117529263.1, WP_147322338.1, WP_117529262.1, WP_117528314.1

Subsystem: molybdenum cofactor biosynthesis